# Ether lipid metabolism - Klebsiella pneumoniae subsp. pneumoniae KPNIH24
KEGG pathway kph00565
Organism: Klebsiella pneumoniae subsp. pneumoniae KPNIH24 (Prokaryotes > Bacteria > Enterobacteria > Klebsiella)
Genes are placed on KEGG's reference pathway by orthology. The organism may not use every step.
Class: Metabolism > Lipid metabolism

[Reactions]
O-1-Alk-1-enyl-2-acyl-sn-glycero-3-phosphoethanolamine => 1-(1-Alkenyl)-sn-glycero-3-phosphoethanolamine. O-1-Alk-1-enyl-2-acyl-sn-glycero-3-phosphoethanolamine + H2O <=> 1-(1-Alkenyl)-sn-glycero-3-phosphoethanolamine + Carboxylate (R07379, EC 3.1.1.4). Catalysed by phospholipase A1/A2: KPNIH24_00870.
1-Radyl-2-acyl-sn-glycero-3-phosphocholine => 1-Organyl-2-lyso-sn-glycero-3-phosphocholine. 1-Radyl-2-acyl-sn-glycero-3-phosphocholine + H2O <=> 1-Organyl-2-lyso-sn-glycero-3-phosphocholine + Carboxylate (R07387, EC 3.1.1.4). Catalysed by phospholipase A1/A2: KPNIH24_00870.
